One subsystem of AGORA2 Salmonella enterica subsp enterica serovar Mbandaka str 2009K 0807, a genome-scale metabolic model of Salmonella enterica subsp enterica serovar Mbandaka str 2009K 0807, version 2.01: 13 reactions and 12 genes.

1. ATP:Pantothenate 4-Phosphotransferase, EC 2.7.1.33
   ATP + pantetheine ⇌ ADP + H+ + Pantetheine 4-phosphate  (cytosol)
   Genes: 1235459.3.4654_7.peg
   MetaNetX MNXR5843

2. Phosphopantetheine Adenylyltransferase (Ec 2.7.7.3)
   ATP + H+ + Pantetheine 4-phosphate → Dephospho-CoA + Diphosphate  (cytosol)
   Genes: 1235459.3.3872_15.peg
   MetaNetX MNXR4514

3. Dephospho Coenzyme A Kinase, EC 2.7.1.24
   ATP + Dephospho-CoA → ADP + CoA + H+  (cytosol)
   Genes: 1235459.3.2327_12.peg
   Rhea 18248; KEGG R00130; MetaNetX MNXR97762

4. 2 dehydropantoate formaldehyde lyase 3 methyl 2 oxobutanoate forming
   2-Dehydropantoate ⇌ 3-methyl-2-oxobutanoate + formaldehyde  (cytosol)
   Genes: SEEM1958_RS22930
   MetaNetX MNXR7147

5. 3-methyl-2-oxobutanoate hydroxymethyltransferase, EC 2.1.2.11
   3-methyl-2-oxobutanoate + H2O + 5,10-Methylenetetrahydrofolate → 2-Dehydropantoate + 5,6,7,8-Tetrahydrofolate  (cytosol)
   Genes: 1235459.3.2267.peg
   MetaNetX MNXR3626

6. 2-dehydropantoate 2-reductase, EC 1.1.1.169
   2-Dehydropantoate + H+ + NADPH → NADP+ + (R)-Pantoate  (cytosol)
   Genes: 1235459.3.2834.peg or 1235459.3.4288.peg

7. pantothenate synthase, EC 6.3.2.1
   beta-alanine + ATP + (R)-Pantoate → AMP + H+ + (R)-Pantothenate + Diphosphate  (cytosol)
   Genes: 1235459.3.2268.peg
   MetaNetX MNXR4088

8. Pantothenate Kinase, EC 2.7.1.33
   ATP + (R)-Pantothenate → D-4-Phosphopantothenate + ADP + H+  (cytosol)
   Genes: 1235459.3.4654_7.peg
   Rhea 16376; KEGG R03018; MetaNetX MNXR103050

9. Phosphopantothenate-Cysteine Ligase, EC 6.3.2.-, 6.3.2.5
   D-4-Phosphopantothenate + ATP + L-cysteine → N-((R)-4-Phosphopantothenoyl)-L-cysteine + AMP + H+ + Diphosphate  (cytosol)
   Genes: SEEM1958_RS00580
   Rhea 25159; KEGG R04230; MetaNetX MNXR103120

10. Phosphopantothenoylcysteine Decarboxylase, EC 4.1.1.36
   N-((R)-4-Phosphopantothenoyl)-L-cysteine + H+ → CO2 + Pantetheine 4-phosphate  (cytosol)
   Genes: 1235459.3.3877.peg
   Rhea 16796; KEGG R03269; MetaNetX MNXR103098

11. (R)-4-Phosphopantothenate:L-Cysteine Ligase Ec:6.3.2.5
   D-4-Phosphopantothenate + CTP + L-cysteine → N-((R)-4-Phosphopantothenoyl)-L-cysteine + CMP + H+ + Diphosphate  (cytosol)
   Genes: 1235459.3.3877.peg
   MetaNetX MNXR4400

12. acyl-carrier protein synthase, EC 2.7.8.7
   apoprotein + CoA → acyl carrier protein + H+ + adenosine 3,5-bismonophosphate(4-)  (cytosol)
   Genes: SEEM1958_RS06695
   MetaNetX MNXR81542

13. [acyl-carrier-protein] phosphodiesterase, EC 3.1.4.14
   acyl carrier protein + H2O → apoprotein + H+ + Pantetheine 4-phosphate  (cytosol)
   Genes: SEEM1958_RS18200
   MetaNetX MNXR81549

Subsystem: CoA synthesis